Propanoate metabolism in Loigolactobacillus coryniformis subsp. coryniformis KCTC 3167 = DSM 20001
Subsystem of Lactobacillus coryniformis subsp. coryniformis KCTC 3167 = DSM 20001 (Tjmoutinho/Lactobacillus), a genome-scale metabolic model of Loigolactobacillus coryniformis subsp. coryniformis KCTC 3167 = DSM 20001. It holds 9 reactions and 17 genes.
The model file names no subsystems; reactions are grouped by the subsystem or pathway that their identifiers have in BiGG, VMH, KEGG or MetaCyc, so a group may be only a fragment of its pathway.

1. (S)-2-Methyl-3-oxopropanoyl-CoA:pyruvate carboxyltransferase, EC 2.1.3.1
   Pyruvate + D-methylmalonyl-CoA ⇌ Oxaloacetate + Propionyl-CoA  (cytosol)
   Genes: 913848_._6_._peg_._681

2. Malonyl-CoA:pyruvate carboxytransferase, EC 2.1.3.1
   Pyruvate + Malonyl-CoA ⇌ Acetyl-CoA + Oxaloacetate  (cytosol)
   Genes: 913848_._6_._peg_._681

3. propanoyl-CoA:formate C-propanoyltransferase, EC 2.3.1.-, 2.3.1.54
   CoA + 2-Oxobutyrate ⇌ Formate + Propionyl-CoA  (cytosol)
   Genes: 913848_._6_._peg_._695 or 913848_._6_._peg_._977

4. propanoyl-CoA:phosphate propanoyltransferase, EC 2.3.1.-, 2.3.1.222, 2.3.1.8
   Phosphate + Propionyl-CoA ⇌ CoA + Propionyl phosphate  (cytosol)
   Genes: 913848_._6_._peg_._955

5. ATP:propanoate phosphotransferase, EC 2.7.2.1, 2.7.2.15
   ATP + Propionate ⇌ ADP + Propionyl phosphate  (cytosol)
   Genes: 913848_._6_._peg_._1530 or 913848_._6_._peg_._1748 or 913848_._6_._peg_._1874 or 913848_._6_._peg_._2169

6. Propane-1,2-diol hydro-lyase, EC 4.2.1.28
   1,2-Propanediol → H2O + Propanal  (cytosol)
   Genes: 913848_._6_._peg_._1546 or 913848_._6_._peg_._1544 or 913848_._6_._peg_._1545

7. 3-oxopropanoate:NADP+ oxidoreductase (CoA-malonylating), EC 1.2.1.-, 1.2.1.18, 1.2.1.75
   NADP + CoA + 3-Oxopropanoate ⇌ NADPH + H+ + Malonyl-CoA  (cytosol)
   Genes: 913848_._6_._peg_._2248

8. glycerone-phosphate phosphate-lyase (methylglyoxal-forming), EC 4.2.3.3
   Glycerone-phosphate → Phosphate + 2-Oxopropanal  (cytosol)
   Genes: 913848_._6_._peg_._218

9. 2-Hydroxybutyrate:NAD+ oxidoreductase, EC 1.1.1.27
   NAD + 2-Hydroxybutyrate ⇌ NADH + H+ + 2-Oxobutyrate  (cytosol)
   Genes: 913848_._6_._peg_._1655 or 913848_._6_._peg_._1888 or 913848_._6_._peg_._613 or 913848_._6_._peg_._848

Genes: 913848_._6_._peg_._681, 913848_._6_._peg_._1546, 913848_._6_._peg_._1544, 913848_._6_._peg_._1545, 913848_._6_._peg_._695, 913848_._6_._peg_._977, 913848_._6_._peg_._2248, 913848_._6_._peg_._218, 913848_._6_._peg_._955, 913848_._6_._peg_._1530, 913848_._6_._peg_._1748, 913848_._6_._peg_._1874, 913848_._6_._peg_._2169, 913848_._6_._peg_._1655, 913848_._6_._peg_._1888, 913848_._6_._peg_._613, 913848_._6_._peg_._848